Path2Models BMID000000142096: Benzoxazinoid biosynthesis
Organism: Corynebacterium pseudotuberculosis 42/02-A
1 reaction and 1 gene.
The model assigns no subsystems; reactions are grouped by the KEGG pathway of their KEGG reaction, so a group may be only a fragment of its pathway. Arrows are two-way because the pipeline did not curate directions.

1. (1S,2R)-1-C-(indol-3-yl)glycerol 3-phosphate D-glyceraldehyde-3-phosphate-lyase (MNXR5141_i), EC 4.1.2.8, 4.2.1.20
   indole + D-glyceraldehyde 3-phosphate ⇌ (1S,2R)-1-C-(indol-3-yl)glycerol 3-phosphate(2-)  (intracellular)
   Genes: Cp4202_2079
   KEGG R02340